Lactobacillus curvatus strain RI-406 (Tjmoutinho/Lactobacillus): Riboflavin metabolism
Organism: Latilactobacillus curvatus
3 reactions and 3 genes.
The model file names no subsystems; reactions are grouped by the subsystem or pathway that their identifiers have in BiGG, VMH, KEGG or MetaCyc, so a group may be only a fragment of its pathway.

- ATP + Riboflavin <=> ADP + FMN + H+ in the cytosol. ATP:riboflavin 5'-phosphotransferase (EC 2.7.1.26), encoded by 28038__SBML_DOT SBML_DOT__peg_._173 and 28038__SBML_DOT SBML_DOT__peg_._173.
- ATP + FMN => PPi + FAD in the cytosol. ATP:FMN adenylyltransferase (EC 2.7.7.2), encoded by 28038__SBML_DOT SBML_DOT__peg_._173 and 28038__SBML_DOT SBML_DOT__peg_._173.
- H2O + H+ + 2,5-Diamino-6-(5'-phosphoribosylamino)-4-pyrimidineone => NH3 + 5-Amino-6--5-phosphoribosylaminouracil in the cytosol. 2,5-Diamino-6-hydroxy-4-(5-phosphoribosylamino)-pyrimidine 2-aminohydrolase (EC 3.5.4.26), encoded by 28038__SBML_DOT SBML_DOT__peg_._1234.